One subsystem of 818.0 (lanl/friendlyNets), a genome-scale metabolic model of Bacteroides thetaiotaomicron: 8 reactions and 1 gene.
The model file names no subsystems; reactions are grouped by the subsystem or pathway that their identifiers have in BiGG, VMH, KEGG or MetaCyc, so a group may be only a fragment of its pathway.

reaction | equation | compartment | EC | gene rule | PMID
Octanoyl-CoA:oxygen 2-oxidoreductase | FAD + Octanoyl-CoA + H+ ⇌ FADH2 + (2E)-Octenoyl-CoA | cytosol | 1.3.3.6, 1.3.99.-, 1.3.99.13 | FE838_RS22600 | -
Lauroyl-CoA:(acceptor) 2,3-oxidoreductase | Lauroyl-CoA + FAD + H+ ⇌ (2E)-Dodecenoyl-CoA + FADH2 | cytosol | 1.3.3.6, 1.3.99.-, 1.3.99.13 | FE838_RS22600 | -
Decanoyl-CoA:(acceptor) 2,3-oxidoreductase | Decanoyl-CoA + FAD + H+ ⇌ (2E)-Decenoyl-CoA + FADH2 | cytosol | 1.3.3.6, 1.3.99.-, 1.3.99.13 | FE838_RS22600 | -
Glutaryl-CoA:(acceptor) 2,3-oxidoreductase (decarboxylating) | Glutaryl-CoA + FAD + H+ → Crotonyl-CoA + CO2 + FADH2 | cytosol | 1.3.99.7 | FE838_RS22600 | -
Butanoyl-CoA:oxygen 2-oxidoreductase | Crotonyl-CoA + FADH2 → Butyryl-CoA + FAD + H+ | cytosol | 1.3.3.6, 1.3.8.1, 1.3.99.- | FE838_RS22600 | -
Tetradecanoyl-CoA:(acceptor) 2,3-oxidoreductase | FAD + H+ + Myristoyl-CoA ⇌ (2E)-Tetradecenoyl-CoA + FADH2 | cytosol | 1.3.3.6, 1.3.99.-, 1.3.99.13 | FE838_RS22600 | -
Palmitoyl-CoA:oxygen 2-oxidoreductase | FAD + H+ + Palmitoyl-CoA ⇌ (2E)-Hexadecenoyl-CoA + FADH2 | cytosol | 1.3.3.6, 1.3.8.9, 1.3.99.- | FE838_RS22600 | -
Hexanoyl-CoA:(acceptor) 2,3-oxidoreductase | Hexanoyl-CoA + FAD + H+ ⇌ (2E)-Hexenoyl-CoA + FADH2 | cytosol | 1.3.3.6, 1.3.8.1, 1.3.99.- | FE838_RS22600 | -

Subsystem: Fatty Acid Degradation